Terpenoid backbone biosynthesis in Belliella baltica (strain DSM 15883 / CIP 108006 / LMG 21964 / BA134)
Subsystem of Path2Models BMID000000142667, a genome-scale metabolic model of Belliella baltica (strain DSM 15883 / CIP 108006 / LMG 21964 / BA134). It holds 17 reactions and 13 genes.
The model assigns no subsystems; reactions are grouped by the KEGG pathway of their KEGG reaction, so a group may be only a fragment of its pathway. Arrows are two-way because the pipeline did not curate directions.

- CoA + acetoacetyl-CoA(4-) <=> 2 acetyl-CoA(4-) in the intracellular. Acetyl-CoA:acetyl-CoA C-acetyltransferase (EC 2.3.1.16, 2.3.1.9), encoded by Belba_3205. KEGG R00238.
- H(+) + pyruvate + D-glyceraldehyde 3-phosphate <=> CO(2) + 1-deoxy-D-xylulose 5-phosphate(2-) in the intracellular. 1-Deoxy-D-xylulose-5-phosphate pyruvate-lyase (carboxylating) (EC 2.2.1.7), encoded by Belba_1133. KEGG R05636.
- H(+) + NADPH + 1-deoxy-D-xylulose 5-phosphate(2-) <=> 2-C-methyl-D-erythritol 4-phosphate(2-) + NADP(+) in the intracellular. 1-Deoxy-D-xylulose-5-phosphate isomeroreductase (EC 1.1.1.267), encoded by Belba_3753. KEGG R05688.
- H(+) + diphosphate(3-) + 4-CDP-2-C-methyl-D-erythritol(2-) <=> H(+) + 2-C-methyl-D-erythritol 4-phosphate(2-) + CTP(3-) in the intracellular. CTP: 2-C-Methyl-D-erythritol 4-phosphate cytidylyltransferase (EC 2.7.7.60), encoded by Belba_0038. KEGG R05633.
- Dimethylallyl diphosphate + H2O + NADP(+) <=> H(+) + NADPH + 1-hydroxy-2-methyl-2-(E)-butenyl 4-diphosphate in the intracellular. dimethyallyl diphosphate:NADP+ oxidoreductase (EC 1.17.1.2), encoded by Belba_0847 or Belba_1671. KEGG R07219.
- H(+) + 2-C-methyl-D-erythritol 2,4-cyclic diphosphate(2-) + 2 reduced ferredoxin <=> 2 oxidized ferredoxin + H2O + 1-hydroxy-2-methyl-2-(E)-butenyl 4-diphosphate in the intracellular. (E)-4-hydroxy-3-methylbut-2-en-1-yl-diphosphate:oxidized ferredoxin oxidoreductase (hydrating) (EC 1.17.7.1), encoded by Belba_1819. KEGG R08689.
- Dimethylallyl diphosphate + H2O + NAD(+) <=> H(+) + NADH(2-) + 1-hydroxy-2-methyl-2-(E)-butenyl 4-diphosphate in the intracellular. R08210 (EC 1.17.1.2), encoded by Belba_0847 or Belba_1671. KEGG R08210.
- H2O + NADP(+) + Isopentenyl diphosphate <=> H(+) + NADPH + 1-hydroxy-2-methyl-2-(E)-butenyl 4-diphosphate in the intracellular. isopentenyl-diphosphate:NAD(P)+ oxidoreductase (EC 1.17.1.2), encoded by Belba_0847 or Belba_1671. KEGG R05884.
- H2O + NAD(+) + Isopentenyl diphosphate <=> H(+) + NADH(2-) + 1-hydroxy-2-methyl-2-(E)-butenyl 4-diphosphate in the intracellular. isopentenyl-diphosphate:NAD+ oxidoreductase (EC 1.17.1.2), encoded by Belba_0847 or Belba_1671. KEGG R08209.
- H(+) + 4-CDP-2-C-methyl-D-erythritol 2-phosphate + ADP <=> 4-CDP-2-C-methyl-D-erythritol(2-) + ATP in the intracellular. ATP:4-(Cytidine 5'-diphospho)-2-C-methyl-D-erythritol 2-phosphotransferase (EC 2.7.1.148), encoded by Belba_0426. KEGG R05634.
- 4-CDP-2-C-methyl-D-erythritol 2-phosphate <=> 2-C-methyl-D-erythritol 2,4-cyclic diphosphate(2-) + CMP in the intracellular. 2-Phospho-4-(cytidine 5'-diphospho)-2-C-methyl-D-erythritol CMP-lyase (cyclizing) (EC 4.6.1.12), encoded by Belba_1329. KEGG R05637.
- Dimethylallyl diphosphate + Isopentenyl diphosphate <=> Geranyl diphosphate + diphosphate(3-) in the intracellular. GPPSYN-RXN (EC 2.5.1.1, 2.5.1.10, 2.5.1.29), encoded by Belba_3828. KEGG R01658.
- Geranyl diphosphate + Isopentenyl diphosphate <=> diphosphate(3-) + Farnesyl diphosphate in the intracellular. Geranyl-diphosphate:isopentenyl-diphosphate geranyltrans-transferase (EC 2.5.1.1, 2.5.1.10, 2.5.1.29), encoded by Belba_3828. KEGG R02003.
- Farnesyl diphosphate + 8 Isopentenyl diphosphate <=> 8 diphosphate(3-) + Undecaprenyl diphosphate in the intracellular. (2E,6E)-farnesyl-diphosphate:isopentenyl-diphosphate cistransferase (adding 8 isopentenyl units) (EC 2.5.1.31), encoded by Belba_1469. KEGG R06447.
- Farnesyl diphosphate + Isopentenyl diphosphate <=> diphosphate(3-) + Geranylgeranyl diphosphate in the intracellular. trans,trans-Farnesyl-diphosphate:isopentenyl-diphosphate farnesyltranstransferase (EC 2.5.1.29), encoded by Belba_3828. KEGG R02061.
- Farnesyl diphosphate + 5 Isopentenyl diphosphate <=> 5 diphosphate(3-) + all-trans-Octaprenyl diphosphate in the intracellular. (2E,6E)-farnesyl-diphosphate:isopentenyl-diphosphate farnesyltranstransferase (adding 5 isopentenyl units) (EC 2.5.1.90), encoded by Belba_1632. KEGG R09248.
- H2O + S-Farnesyl protein <=> a peptide + Protein C-terminal S-farnesyl-L-cysteine in the intracellular. CAAX protease (EC 3.4.22.-, 3.4.24.84), encoded by Belba_1778. KEGG R09845.

Genes: Belba_3205, Belba_1133, Belba_3753, Belba_0038, Belba_0426, Belba_1329, Belba_1819, Belba_0847, Belba_1671, Belba_3828, Belba_1469, Belba_1632, Belba_1778